Glucosinolate biosynthesis in Staphylococcus aureus LAC
Subsystem of 867914.5 (emmamglass/PATHGENN), a genome-scale metabolic model of Staphylococcus aureus LAC. It holds 6 reactions and 1 gene.
The model file names no subsystems; reactions are grouped by the subsystem or pathway that their identifiers have in BiGG, VMH, KEGG or MetaCyc, so a group may be only a fragment of its pathway.
Identifiers like sau:SA1864 are KEGG genes, often of other species, which seem to stand in for this genome's matching genes.

reaction | equation | compartment | EC | gene rule | PMID
rxn13975_c: 2-(2'-methylthio)ethylmalate hydroxymutase | 2-(2'-Methylthio)ethylmalate <-> 3-(2'-Methylthio)ethylmalate | cytosol | 5.4.4.- | sau:SA1864 | -
rxn14156_c: 2-(3'-methylthio)heptylmalate hydroxymutase | 2-(7'-Methylthio)heptylmalate <-> 3-(7'-Methylthio)heptylmalate | cytosol | 5.4.4.- | sau:SA1864 | -
rxn14059_c: 2-(3'-methylthio)butylmalate hydroxymutase | 2-(4'-Methylthio)butylmalate <-> 3-(4'-Methylthio)butylmalate | cytosol | 5.4.4.- | sau:SA1864 | -
rxn14278_c: 2-(3'-methylthio)pentylmalate hydroxymutase | 2-(5'-Methylthio)pentylmalate <-> 3-(5'-Methylthio)pentylmalate | cytosol | 5.4.4.- | sau:SA1864 | -
rxn13995_c: 2-(3'-methylthio)hexylmalate hydroxymutase | 2-(6'-Methylthio)hexylmalate <-> 3-(6'-Methylthio)hexylmalate | cytosol | 5.4.4.- | sau:SA1864 | -
rxn14248_c: 2-(3'-methylthio)propylmalate hydroxymutase | 2-(3'-Methylthio)propylmalate <-> 3-(3'-Methylthio)propylmalate | cytosol | 5.4.4.- | sau:SA1864 | -